KBase model GCF_001447335.1: Glyoxylate and dicarboxylate metabolism
Organism: Aeromonas schubertii
7 reactions and 11 genes.
The model file names no subsystems; reactions are grouped by the subsystem or pathway that their identifiers have in BiGG, VMH, KEGG or MetaCyc, so a group may be only a fragment of its pathway.

- Isocitrate ⇌ Succinate + Glyoxalate in the cytosol. isocitrate glyoxylate-lyase (succinate-forming) (EC 4.1.3.1), encoded by WL1483_RS13605.
- H2O + NAD + Glyoxalate ⇌ NADH + 2 H+ + Oxalate in the cytosol. aldehyde dehydrogenase (glyoxylate, NAD), encoded by WL1483_RS19765 and WL1483_RS04685 and WL1483_RS06040.
- 4-Hydroxy-2-oxoglutarate ⇌ Pyruvate + Glyoxalate in the cytosol. 4-hydroxy-2-oxoglutarate glyoxylate-lyase (pyruvate-forming) (EC 4.1.3.16, 4.1.3.42), encoded by WL1483_RS19525.
- 2 H2O2 → 2 H2O + O2 in the cytosol. hydrogen-peroxide:hydrogen-peroxide oxidoreductase (EC 1.11.1.21, 1.11.1.6), encoded by WL1483_RS08960 and WL1483_RS06570.
- H2O + 10-Formyltetrahydrofolate → Formate + H+ + Tetrahydrofolate in the cytosol. 10-Formyltetrahydrofolate amidohydrolase (EC 3.5.1.10), encoded by WL1483_RS07630.
- NAD + Formate → NADH + CO2 in the cytosol. Formate:NAD+ oxidoreductase (EC 1.17.1.9, 1.2.1.2), encoded by WL1483_RS09635 and WL1483_RS07715.
- H2O + 2-Phosphoglycolate → Phosphate + Glycolate in the cytosol. 2-Phosphoglycolate phosphohydrolase (EC 3.1.3.18), encoded by WL1483_RS02885.